Path2Models BMID000000141853: Phenylalanine metabolism
Organism: Salmonella enterica subsp. enterica serovar Typhimurium str. T000240
11 reactions and 14 genes.
The model assigns no subsystems; reactions are grouped by the KEGG pathway of their KEGG reaction, so a group may be only a fragment of its pathway. Arrows are two-way because the pipeline did not curate directions.

reaction | equation | compartment | EC | gene rule | PMID
MNXR32168_i: L-Phenylalanine:2-oxoglutarate aminotransferase | 2-oxoglutarate + L-phenylalanine <=> keto-phenylpyruvate + L-glutamate | intracellular | 2.6.1.1, 2.6.1.24, 2.6.1.42, 2.6.1.5, 2.6.1.57, 2.6.1.58, 2.6.1.60, 2.6.1.7, 2.6.1.9 | STMDT12_C43840 or STMDT12_C20950 or MetaCyc_GH9O_2512_MONOMER or MetaCyc_GH9O_5222_MONOMER | -
MNXR59246_i: D-phenylalanine:acceptor oxidoreductase (deaminating) | H2O + D-phenylalanine zwitterion + an oxidized electron acceptor <=> NH4(+) + keto-phenylpyruvate + AH2 | intracellular | 1.4.99.1 | STMDT12_C18240 | -
MNXR7121_i: L-phenylalanine:NAD+ oxidoreductase (deaminating) | H2O + NAD(+) + L-phenylalanine <=> H(+) + NADH(2-) + NH4(+) + keto-phenylpyruvate | intracellular | 1.4.1.20, 1.4.1.9 | STMDT12_C20950 or STMDT12_C43840 | -
MNXR353_i: acetaldehyde:NAD+ oxidoreductase (CoA-acetylating) | H(+) + NADH(2-) + acetyl-CoA(4-) <=> CoA + acetaldehyde + NAD(+) | intracellular | 1.2.1.10 | STMDT12_C17710 or STMDT12_C24820 or MetaCyc_GH9O_1491_MONOMER | -
MNXR60328_i: (S)-3-hydroxyacyl-CoA:NAD+ oxidoreductase | H(+) + NADH(2-) + 3-oxoadipyl-CoA(5-) <=> 3-hydroxyadipyl-CoA + NAD(+) | intracellular | 1.1.1.157, 1.1.1.35 | STMDT12_C24100 or STMDT12_C41330 | -
MNXR60329_i: (3S)-3-hydroxyacyl-CoA hydro-lyase | H2O + 2,3-didehydroadipoyl-CoA <=> 3-hydroxyadipyl-CoA | intracellular | 4.2.1.17 | STMDT12_C24100 or STMDT12_C41330 | -
MNXR15084_i: Phenylethylalcohol:NAD+ oxidoreductase | H(+) + NADH(2-) + phenylacetaldehyde <=> 2-phenylethanol + NAD(+) | intracellular | 1.1.1.1, 1.1.1.90 | MetaCyc_GH9O_1491_MONOMER or MetaCyc_GH9O_1728_MONOMER or MetaCyc_GH9O_2684_MONOMER | -
MNXR10200_i: L-Phenylalanine:oxygen oxidoreductase (deaminating) | H2O + dioxygen + L-phenylalanine <=> NH4(+) + keto-phenylpyruvate + hydrogen peroxide | intracellular | 1.4.3.2 | STMDT12_C20950 or STMDT12_C43840 | -
MNXR8072_i: L-phenylalanine:pyruvate aminotransferase | pyruvate + L-phenylalanine <=> keto-phenylpyruvate + L-alanine zwitterion | intracellular | 2.6.1.58 | STMDT12_C20950 or STMDT12_C43840 | -
MNXR59176_i: L-Phenylalanine:oxygen 2-oxidoreductase (decarboxylating) | dioxygen + L-phenylalanine <=> CO(2) + 2-phenylacetamide | intracellular | 1.11.1.21, 1.11.1.7 | STMDT12_C42550 | -
MNXR209_i: Succinyl-CoA:acetyl-CoA C-acyltransferase | CoA + 3-oxoadipyl-CoA(5-) <=> acetyl-CoA(4-) + succinyl-CoA(5-) | intracellular | 2.3.1.-, 2.3.1.16, 2.3.1.174 | STMDT12_C24110 | -

Genes: STMDT12_C43840, STMDT12_C20950, MetaCyc_GH9O_2512_MONOMER, MetaCyc_GH9O_5222_MONOMER, STMDT12_C18240, STMDT12_C42550, STMDT12_C24110, STMDT12_C17710, STMDT12_C24820, MetaCyc_GH9O_1491_MONOMER, STMDT12_C24100, STMDT12_C41330, MetaCyc_GH9O_1728_MONOMER, MetaCyc_GH9O_2684_MONOMER